Pathway: Galactose metabolism - Thermosynechococcus sp. CL-1
KEGG pathway thec00052
Organism: Thermosynechococcus sp. CL-1 (Prokaryotes > Bacteria > Cyanobacteriota > Thermosynechococcus)
Derived from the reference map by orthology, which does not show that the pathway is active here.
Only part of this genome's gene assignments is listed here.
Class: Metabolism > Carbohydrate metabolism

## Reactions
* UDP-alpha-D-galactose <=> UDP-glucose. UDP-glucose <=> UDP-alpha-D-galactose (R00291, EC 5.1.3.2). Catalysed by UDP-glucose 4-epimerase: galE (FFX45_04610).
* alpha-D-Glucose <=> alpha-D-Glucose 6-phosphate. ATP + alpha-D-Glucose <=> ADP + alpha-D-Glucose 6-phosphate (R01786, EC 2.7.1.2). Catalysed by glucokinase: FFX45_07870; glucokinase: FFX45_06755.
